Mergem of  translated to metanetx (mergem v1.1.0) (natJimenez/eukaryo_methods): Reactions with no subsystem (part 11 of 20)
Organism: an organism or community that the file does not name
886 reactions and 2881 genes.

(continued) gp_EGW__ZERO____ONE____NINE____FIVE____EIGHT______FOUR____SIX______ONE__ or gp_EGV__NINE____TWO____NINE____EIGHT____THREE______FOUR____SIX______ONE__ or gp_EGV__NINE____THREE____EIGHT____EIGHT____TWO______FOUR____SIX______ONE__ or gp_EGV__NINE____SIX____TWO____FOUR____SEVEN______FOUR____SIX______ONE__ or gp_EGV__NINE____EIGHT____TWO____SIX____SIX______FOUR____SIX______ONE__ or gp_EGV__NINE____SEVEN____THREE____NINE____TWO______FOUR____SIX______ONE__ or gp_EGW__ZERO____SEVEN____SEVEN____THREE____ONE______FOUR____SIX______ONE__ or gp_EGV__NINE____THREE____ONE____TWO____TWO______FOUR____SIX______ONE__ or gp_EGW__ZERO____SEVEN____FIVE____SIX____ZERO______FOUR____SIX______ONE__ or gp_EGW__ZERO____SIX____THREE____NINE____NINE______FOUR____SIX______ONE__ or gp_EGW__ZERO____ZERO____SIX____FIVE____FOUR______FOUR____SIX______ONE__ or gp_EGV__NINE____TWO____ONE____ZERO____FOUR______FOUR____SIX______ONE__ or gp_EGV__NINE____FOUR____NINE____TWO____EIGHT______FOUR____SIX______ONE__ or gp_EGW__ONE____FOUR____THREE____THREE____ZERO______FOUR____SIX______ONE__ or gp_EGW__ONE____THREE____FOUR____NINE____FOUR______FOUR____SIX______ONE__ or gp_EGV__NINE____ONE____FOUR____ZERO____FOUR______FOUR____SIX______ONE__ or gp_EGV__NINE____NINE____ZERO____EIGHT____FIVE______FOUR____SIX______ONE__ or gp_EGW__ZERO____EIGHT____ONE____NINE____THREE______FOUR____SIX______ONE__ or gp_EGW__ONE____ZERO____SIX____ONE____NINE______FOUR____SIX______ONE__ or gp_EGV__NINE____TWO____SIX____SIX____FIVE______FOUR____SIX______ONE__ or gp_EGV__NINE____FIVE____ONE____SIX____TWO______FOUR____SIX______ONE__ or gp_EGW__ONE____ZERO____NINE____TWO____THREE______FOUR____SIX______ONE__ or gp_EGW__ZERO____SIX____THREE____TWO____FOUR______FOUR____SIX______ONE__ or gp_EGV__NINE____EIGHT____SIX____TWO____FIVE______FOUR____SIX______ONE__ or gp_EGW__ONE____FIVE____ZERO____NINE____THREE______FOUR____SIX______ONE__ or gp_EGW__ONE____ONE____TWO____FIVE____FOUR______FOUR____SIX______ONE__ or gp_EGW__ONE____THREE____FIVE____NINE____ZERO______FOUR____SIX______ONE__ or gp_EGV__NINE____SEVEN____NINE____TWO____EIGHT______FOUR____SIX______ONE__ or gp_EGW__ONE____ONE____TWO____THREE____NINE______FOUR____SIX______ONE__ or gp_EGW__ONE____THREE____SIX____NINE____ZERO______FOUR____SIX______ONE__ or gp_EGW__ONE____FOUR____ZERO____THREE____FIVE______FOUR____SIX______ONE__ or gp_EGW__ZERO____FOUR____FIVE____TWO____NINE______FOUR____SIX______ONE__ or gp_EGW__ONE____FOUR____ONE____EIGHT____THREE______FOUR____SIX______ONE__ or gp_EGW__ZERO____ONE____SEVEN____FIVE____NINE______FOUR____SIX______ONE__ or gp_EGW__ONE____ONE____ONE____THREE____FOUR______FOUR____SIX______ONE__ or gp_EGW__ONE____TWO____NINE____TWO____ONE______FOUR____SIX______ONE__ or gp_EGW__ONE____ZERO____ONE____EIGHT____TWO______FOUR____SIX______ONE__ or gp_EGW__ZERO____TWO____ONE____TWO____TWO______FOUR____SIX______ONE__ or gp_EGW__ONE____TWO____SEVEN____NINE____FOUR______FOUR____SIX______ONE__ or gp_EGW__ZERO____SIX____SIX____FIVE____ONE______FOUR____SIX______ONE__ or gp_EGW__ONE____FOUR____SIX____ZERO____SIX______FOUR____SIX______ONE__ or gp_EGW__ZERO____NINE____FIVE____ONE____FOUR______FOUR____SIX______ONE__ or gp_EGW__ZERO____NINE____THREE____ONE____FOUR______FOUR____SIX______ONE__ or gp_EGW__ZERO____FOUR____ONE____SIX____NINE______FOUR____SIX______ONE__ or gp_EGV__NINE____NINE____TWO____ONE____NINE______FOUR____SIX______ONE__ or gp_EGW__ZERO____FOUR____TWO____SEVEN____ZERO______FOUR____SIX______ONE__ or gp_EGW__ONE____FOUR____FOUR____ONE____ZERO______FOUR____SIX______ONE__ or gp_EGV__NINE____EIGHT____FIVE____TWO____EIGHT______FOUR____SIX______ONE__ or gp_EGW__ZERO____SEVEN____ONE____FOUR____THREE______FOUR____SIX______ONE__ or gp_EGW__ONE____ONE____SIX____NINE____ONE______FOUR____SIX______ONE__ or gp_EGW__ZERO____SIX____EIGHT____THREE____ONE______FOUR____SIX______ONE__ or gp_EGW__ZERO____NINE____SEVEN____FOUR____NINE______FOUR____SIX______ONE__ or gp_EGV__NINE____FIVE____SEVEN____TWO____NINE______FOUR____SIX______ONE__ or gp_EGW__ZERO____EIGHT____FOUR____THREE____FIVE______FOUR____SIX______ONE__ or gp_EGW__ZERO____THREE____SEVEN____ONE____SEVEN______FOUR____SIX______ONE__ or gp_EGW__ZERO____NINE____FOUR____SEVEN____EIGHT______FOUR____SIX______ONE__ or gp_EGW__ZERO____EIGHT____EIGHT____EIGHT____SEVEN______FOUR____SIX______ONE__ or gp_EGW__ONE____THREE____THREE____EIGHT____ZERO______FOUR____SIX______ONE__ or gp_EGW__ONE____TWO____FOUR____NINE____ZERO______FOUR____SIX______ONE__ or gp_EGW__ZERO____THREE____ZERO____THREE____ONE______FOUR____SIX______ONE__ or gp_EGW__ONE____TWO____SIX____EIGHT____ZERO______FOUR____SIX______ONE__ or gp_EGW__ZERO____NINE____ZERO____THREE____THREE______FOUR____SIX______ONE__ or gp_EGV__NINE____SEVEN____FOUR____ZERO____ONE______FOUR____SIX______ONE__ or gp_EGV__NINE____THREE____EIGHT____NINE____ONE______FOUR____SIX______ONE__ or gp_EGW__ZERO____ZERO____FIVE____FOUR____SIX______FOUR____SIX______ONE__ or gp_EGW__ZERO____SIX____SIX____ONE____SIX______FOUR____SIX______ONE__ or gp_EGV__NINE____FIVE____SEVEN____FIVE____ONE______FOUR____SIX______ONE__ or gp_EGW__ZERO____EIGHT____FIVE____ZERO____THREE______FOUR____SIX______ONE__ or gp_EGV__NINE____SEVEN____ONE____FIVE____FIVE______FOUR____SIX______ONE__ or gp_EGW__ONE____ZERO____SEVEN____THREE____FIVE______FOUR____SIX______ONE__ or gp_EGW__ONE____FOUR____SEVEN____ONE____TWO______FOUR____SIX______ONE__ or gp_EGW__ZERO____NINE____TWO____NINE____TWO______FOUR____SIX______ONE__ or gp_EGW__ONE____ONE____EIGHT____TWO____ONE______FOUR____SIX______ONE__ or gp_EGV__NINE____NINE____SEVEN____TWO____NINE______FOUR____SIX______ONE__ or gp_EGV__NINE____SIX____FIVE____EIGHT____ONE______FOUR____SIX______ONE__ or gp_EGW__ONE____TWO____ZERO____EIGHT____ONE______FOUR____SIX______ONE__ or gp_EGW__ZERO____FIVE____FIVE____ZERO____THREE______FOUR____SIX______ONE__ or gp_EGW__ZERO____SIX____TWO____SEVEN____SEVEN______FOUR____SIX______ONE__ or gp_EGV__NINE____THREE____TWO____TWO____NINE______FOUR____SIX______ONE__ or gp_EGW__ZERO____ZERO____SEVEN____FOUR____ONE______FOUR____SIX______ONE__ or gp_EGW__ONE____ZERO____NINE____EIGHT____NINE______FOUR____SIX______ONE__ or gp_EGV__NINE____ONE____EIGHT____SIX____ONE______FOUR____SIX______ONE__ or gp_EGW__ONE____FOUR____SIX____EIGHT____FIVE______FOUR____SIX______ONE__ or gp_EGW__ONE____FOUR____TWO____ONE____NINE______FOUR____SIX______ONE__ or gp_EGW__ZERO____SEVEN____SIX____FIVE____SEVEN______FOUR____SIX______ONE__ or gp_EGW__ZERO____SEVEN____FIVE____FIVE____ZERO______FOUR____SIX______ONE__ or gp_EGV__NINE____FIVE____ZERO____SEVEN____THREE______FOUR____SIX______ONE__ or gp_EGW__ZERO____SEVEN____SIX____FOUR____FIVE______FOUR____SIX______ONE__ or gp_EGV__NINE____SEVEN____TWO____NINE____NINE______FOUR____SIX______ONE__ or gp_EGW__ZERO____EIGHT____TWO____THREE____FIVE______FOUR____SIX______ONE__ or gp_EGV__NINE____THREE____THREE____FIVE____THREE______FOUR____SIX______ONE__ or gp_EGW__ZERO____ZERO____ZERO____FOUR____NINE______FOUR____SIX______ONE__ or gp_EGV__NINE____NINE____NINE____SIX____ONE______FOUR____SIX______ONE__ or gp_EGW__ZERO____SIX____SIX____ONE____FOUR______FOUR____SIX______ONE__ or gp_EGW__ZERO____TWO____FIVE____FOUR____THREE______FOUR____SIX______ONE__ or gp_EGV__NINE____FOUR____FOUR____THREE____SEVEN______FOUR____SIX______ONE__ or gp_EGW__ZERO____ONE____SIX____EIGHT____FIVE______FOUR____SIX______ONE__ or gp_EGW__ZERO____FOUR____TWO____SIX____THREE______FOUR____SIX______ONE__ or gp_EGW__ONE____FOUR____NINE____FIVE____NINE______FOUR____SIX______ONE__ or gp_EGW__ZERO____SEVEN____ZERO____ZERO____THREE______FOUR____SIX______ONE__ or gp_EGW__ONE____THREE____EIGHT____SIX____FIVE______FOUR____SIX______ONE__ or gp_EGW__ONE____ZERO____EIGHT____THREE____SEVEN______FOUR____SIX______ONE__ or gp_EGV__NINE____SIX____ZERO____SEVEN____FOUR______FOUR____SIX______ONE__ or gp_EGW__ONE____TWO____THREE____NINE____FIVE______FOUR____SIX______ONE__ or gp_EGW__ONE____ZERO____ZERO____TWO____TWO______FOUR____SIX______ONE__ or gp_EGW__ONE____THREE____FOUR____NINE____TWO______FOUR____SIX______ONE__ or gp_EGV__NINE____FIVE____FIVE____SIX____FOUR______FOUR____SIX______ONE__ or gp_EGW__ZERO____SIX____EIGHT____FOUR____TWO______FOUR____SIX______ONE__ or gp_EGW__ZERO____TWO____TWO____FIVE____NINE______FOUR____SIX______ONE__ or gp_EGW__ONE____ZERO____SEVEN____THREE____NINE______FOUR____SIX______ONE__ or gp_EGV__NINE____THREE____EIGHT____SIX____ZERO______FOUR____SIX______ONE__ or gp_EGW__ZERO____FOUR____THREE____SEVEN____EIGHT______FOUR____SIX______ONE__ or gp_EGW__ZERO____FIVE____ONE____SEVEN____NINE______FOUR____SIX______ONE__ or gp_EGW__ONE____ZERO____FOUR____FOUR____TWO______FOUR____SIX______ONE__ or gp_EGW__ZERO____ONE____FOUR____THREE____FOUR______FOUR____SIX______ONE__ or gp_EGW__ZERO____TWO____THREE____TWO____ZERO______FOUR____SIX______ONE__ or gp_EGV__NINE____SEVEN____ZERO____SIX____ZERO______FOUR____SIX______ONE__ or gp_EGW__ONE____TWO____TWO____EIGHT____TWO______FOUR____SIX______ONE__ or gp_EGV__NINE____SEVEN____SEVEN____SIX____TWO______FOUR____SIX______ONE__ or gp_EGW__ZERO____ONE____ZERO____SIX____EIGHT______FOUR____SIX______ONE__ or gp_EGW__ONE____FIVE____THREE____SEVEN____ONE______FOUR____SIX______ONE__ or gp_EGV__NINE____NINE____ONE____SEVEN____TWO______FOUR____SIX______ONE__ or gp_EGV__NINE____FIVE____EIGHT____THREE____NINE______FOUR____SIX______ONE__ or gp_EGW__ZERO____SEVEN____TWO____FIVE____FIVE______FOUR____SIX______ONE__ or gp_EGW__ZERO____ZERO____ZERO____FOUR____EIGHT______FOUR____SIX______ONE__ or gp_EGW__ZERO____SEVEN____SIX____ZERO____SEVEN______FOUR____SIX______ONE__ or gp_EGW__ZERO____ZERO____ONE____FOUR____ZERO______FOUR____SIX______ONE__ or gp_EGW__ONE____THREE____FOUR____ZERO____EIGHT______FOUR____SIX______ONE__ or gp_EGW__ZERO____ONE____ONE____EIGHT____SIX______FOUR____SIX______ONE__ or gp_EGW__ONE____TWO____SEVEN____TWO____THREE______FOUR____SIX______ONE__ or gp_EGV__NINE____SIX____SIX____TWO____ONE______FOUR____SIX______ONE__ or gp_EGV__NINE____FIVE____FIVE____TWO____EIGHT______FOUR____SIX______ONE__ or gp_EGV__NINE____FIVE____TWO____SEVEN____ONE______FOUR____SIX______ONE__ or gp_EGV__NINE____FIVE____ZERO____ZERO____FIVE______FOUR____SIX______ONE__ or gp_EGV__NINE____THREE____TWO____SEVEN____NINE______FOUR____SIX______ONE__ or gp_EGW__ONE____TWO____TWO____EIGHT____THREE______FOUR____SIX______ONE__ or gp_EGV__NINE____FOUR____SIX____ONE____THREE______FOUR____SIX______ONE__ or gp_EGW__ONE____FOUR____SIX____ONE____ZERO______FOUR____SIX______ONE__ or gp_EGW__ONE____THREE____FOUR____FOUR____TWO______FOUR____SIX______ONE__ or gp_EGV__NINE____EIGHT____SIX____TWO____SEVEN______FOUR____SIX______ONE__ or gp_EGW__ZERO____EIGHT____TWO____FOUR____NINE______FOUR____SIX______ONE__ or gp_EGW__ZERO____FIVE____SIX____THREE____NINE______FOUR____SIX______ONE__ or gp_EGW__ZERO____FOUR____SEVEN____FIVE____FOUR______FOUR____SIX______ONE__ or gp_EGV__NINE____EIGHT____ONE____SIX____THREE______FOUR____SIX______ONE__ or gp_EGW__ZERO____SEVEN____ZERO____FIVE____FOUR______FOUR____SIX______ONE__ or gp_EGW__ONE____ONE____ONE____SIX____SIX______FOUR____SIX______ONE__ or gp_EGV__NINE____SIX____SEVEN____SIX____ZERO______FOUR____SIX______ONE__ or gp_EGV__NINE____SEVEN____TWO____FOUR____NINE______FOUR____SIX______ONE__ or gp_EGW__ONE____ONE____THREE____ZERO____ONE______FOUR____SIX______ONE__ or gp_EGV__NINE____ONE____FIVE____THREE____THREE______FOUR____SIX______ONE__ or gp_EGW__ZERO____EIGHT____FOUR____EIGHT____ZERO______FOUR____SIX______ONE__ or gp_EGV__NINE____SIX____NINE____FOUR____FOUR______FOUR____SIX______ONE__ or gp_EGV__NINE____TWO____ZERO____SIX____TWO______FOUR____SIX______ONE__ or gp_EGW__ONE____TWO____SEVEN____EIGHT____ONE______FOUR____SIX______ONE__ or gp_EGW__ZERO____NINE____ONE____TWO____EIGHT______FOUR____SIX______ONE__ or gp_EGV__NINE____TWO____EIGHT____NINE____TWO______FOUR____SIX______ONE__ or gp_EGW__ZERO____SIX____NINE____THREE____NINE______FOUR____SIX______ONE__ or gp_EGW__ONE____TWO____NINE____ONE____FIVE______FOUR____SIX______ONE__ or gp_EGV__NINE____THREE____TWO____SEVEN____EIGHT______FOUR____SIX______ONE__ or gp_EGW__ONE____ZERO____ONE____ZERO____ZERO______FOUR____SIX______ONE__ or gp_EGW__ZERO____FIVE____SIX____ONE____NINE______FOUR____SIX______ONE__ or gp_EGV__NINE____THREE____ONE____FIVE____FOUR______FOUR____SIX______ONE__ or gp_EGV__NINE____SIX____NINE____FOUR____FIVE______FOUR____SIX______ONE__ or gp_EGV__NINE____FIVE____TWO____SEVEN____ZERO______FOUR____SIX______ONE__ or gp_EGW__ZERO____ONE____TWO____THREE____SIX______FOUR____SIX______ONE__ or gp_EGW__ZERO____ZERO____NINE____FOUR____FIVE______FOUR____SIX______ONE__ or gp_EGV__NINE____FOUR____EIGHT____FIVE____SIX______FOUR____SIX______ONE__ or gp_EGV__NINE____FOUR____EIGHT____NINE____TWO______FOUR____SIX______ONE__ or gp_EGV__NINE____FOUR____TWO____FIVE____FIVE______FOUR____SIX______ONE__ or gp_EGW__ZERO____THREE____FIVE____TWO____NINE______FOUR____SIX______ONE__ or gp_EGW__ONE____TWO____SIX____EIGHT____EIGHT______FOUR____SIX______ONE__ or gp_EGV__NINE____FIVE____FIVE____NINE____ZERO______FOUR____SIX______ONE__ or gp_EGW__ZERO____EIGHT____FOUR____ZERO____THREE______FOUR____SIX______ONE__ or gp_EGW__ZERO____FIVE____ONE____EIGHT____THREE______FOUR____SIX______ONE__ or gp_EGV__NINE____FIVE____ONE____SEVEN____SEVEN______FOUR____SIX______ONE__ or gp_EGW__ZERO____EIGHT____TWO____ONE____NINE______FOUR____SIX______ONE__ or gp_EGV__NINE____THREE____FIVE____ONE____FOUR______FOUR____SIX______ONE__ or gp_EGV__NINE____TWO____THREE____EIGHT____FIVE______FOUR____SIX______ONE__ or gp_EGV__NINE____SIX____EIGHT____SEVEN____FIVE______FOUR____SIX______ONE__ or gp_EGW__ONE____ZERO____FOUR____FIVE____NINE______FOUR____SIX______ONE__ or gp_EGV__NINE____EIGHT____TWO____SEVEN____SIX______FOUR____SIX______ONE__ or gp_EGV__NINE____EIGHT____NINE____THREE____SEVEN______FOUR____SIX______ONE__ or gp_EGW__ONE____TWO____THREE____EIGHT____TWO______FOUR____SIX______ONE__ or gp_EGV__NINE____ONE____TWO____FOUR____ONE______FOUR____SIX______ONE__ or gp_EGW__ZERO____TWO____SEVEN____FOUR____SIX______FOUR____SIX______ONE__ or gp_EGV__NINE____ONE____TWO____TWO____ZERO______FOUR____SIX______ONE__ or gp_EGV__NINE____SIX____EIGHT____ONE____FIVE______FOUR____SIX______ONE__ or gp_EGV__NINE____EIGHT____SIX____ZERO____SEVEN______FOUR____SIX______ONE__ or gp_EGW__ONE____FIVE____TWO____NINE____SIX______FOUR____SIX______ONE__ or gp_EGW__ONE____FOUR____ZERO____ONE____SEVEN______FOUR____SIX______ONE__ or gp_EGW__ZERO____FIVE____SEVEN____NINE____SEVEN______FOUR____SIX______ONE__ or gp_EGV__NINE____FIVE____THREE____ONE____SEVEN______FOUR____SIX______ONE__ or gp_EGW__ZERO____ONE____SEVEN____SIX____FIVE______FOUR____SIX______ONE__ or gp_EGW__ZERO____SIX____NINE____TWO____FOUR______FOUR____SIX______ONE__ or gp_EGW__ONE____TWO____TWO____SIX____SEVEN______FOUR____SIX______ONE__ or gp_EGW__ZERO____SIX____ZERO____FOUR____NINE______FOUR____SIX______ONE__ or gp_EGW__ONE____ZERO____FOUR____SEVEN____TWO______FOUR____SIX______ONE__ or gp_EGW__ZERO____TWO____FOUR____THREE____ONE______FOUR____SIX______ONE__ or gp_EGW__ZERO____SEVEN____TWO____SIX____ZERO______FOUR____SIX______ONE__ or gp_EGV__NINE____ONE____ONE____FIVE____ZERO______FOUR____SIX______ONE__ or gp_EGW__ZERO____EIGHT____EIGHT____THREE____SIX______FOUR____SIX______ONE__ or gp_EGW__ZERO____NINE____FOUR____THREE____SIX______FOUR____SIX______ONE__ or gp_EGV__NINE____SIX____THREE____FIVE____TWO______FOUR____SIX______ONE__ or gp_EGW__ZERO____EIGHT____FIVE____TWO____THREE______FOUR____SIX______ONE__ or gp_EGW__ZERO____THREE____ONE____FOUR____SIX______FOUR____SIX______ONE__ or gp_EGV__NINE____FOUR____EIGHT____EIGHT____FIVE______FOUR____SIX______ONE__ or gp_EGV__NINE____THREE____TWO____ZERO____SIX______FOUR____SIX______ONE__ or gp_EGV__NINE____ONE____FOUR____EIGHT____ZERO______FOUR____SIX______ONE__ or gp_EGV__NINE____FIVE____SIX____SIX____NINE______FOUR____SIX______ONE__ or gp_EGW__ZERO____NINE____EIGHT____NINE____SIX______FOUR____SIX______ONE__ or gp_EGW__ZERO____FOUR____THREE____FOUR____THREE______FOUR____SIX______ONE__ or gp_EGW__ZERO____NINE____FOUR____SEVEN____ONE______FOUR____SIX______ONE__ or gp_EGV__NINE____ONE____SEVEN____EIGHT____EIGHT______FOUR____SIX______ONE__ or gp_EGV__NINE____EIGHT____FOUR____THREE____ONE______FOUR____SIX______ONE__ or gp_EGW__ZERO____ZERO____TWO____EIGHT____ONE______FOUR____SIX______ONE__ or gp_EGV__NINE____FOUR____SIX____THREE____ONE______FOUR____SIX______ONE__ or gp_EGW__ONE____ONE____FOUR____THREE____NINE______FOUR____SIX______ONE__ or gp_EGW__ZERO____FOUR____TWO____SEVEN____EIGHT______FOUR____SIX______ONE__ or gp_EGW__ZERO____TWO____TWO____SIX____ZERO______FOUR____SIX______ONE__ or gp_EGV__NINE____SEVEN____FIVE____TWO____THREE______FOUR____SIX______ONE__ or gp_EGW__ZERO____NINE____FIVE____ONE____THREE______FOUR____SIX______ONE__ or gp_EGW__ZERO____EIGHT____NINE____SEVEN____ONE______FOUR____SIX______ONE__ or gp_EGW__ZERO____FOUR____NINE____EIGHT____ZERO______FOUR____SIX______ONE__ or gp_EGV__NINE____FOUR____SIX____NINE____TWO______FOUR____SIX______ONE__ or gp_EGW__ZERO____SIX____SIX____NINE____FIVE______FOUR____SIX______ONE__ or gp_EGW__ONE____THREE____EIGHT____FOUR____THREE______FOUR____SIX______ONE__ or gp_EGW__ZERO____NINE____TWO____TWO____NINE______FOUR____SIX______ONE__ or gp_EGV__NINE____FIVE____TWO____NINE____SEVEN______FOUR____SIX______ONE__ or gp_EGV__NINE____TWO____THREE____FOUR____FOUR______FOUR____SIX______ONE__ or gp_EGV__NINE____NINE____SIX____NINE____FIVE______FOUR____SIX______ONE__ or gp_EGW__ZERO____FOUR____SEVEN____FOUR____SIX______FOUR____SIX______ONE__ or gp_EGV__NINE____SIX____ONE____SEVEN____ONE______FOUR____SIX______ONE__ or gp_EGV__NINE____TWO____NINE____EIGHT____TWO______FOUR____SIX______ONE__ or gp_EGW__ONE____TWO____SIX____THREE____NINE______FOUR____SIX______ONE__ or gp_EGV__NINE____ONE____EIGHT____TWO____EIGHT______FOUR____SIX______ONE__ or gp_EGW__ZERO____TWO____NINE____ZERO____FOUR______FOUR____SIX______ONE__ or gp_EGV__NINE____THREE____EIGHT____ONE____NINE______FOUR____SIX______ONE__ or gp_EGW__ZERO____ZERO____FIVE____SEVEN____ONE______FOUR____SIX______ONE__ or gp_EGV__NINE____TWO____THREE____TWO____ONE______FOUR____SIX______ONE__ or gp_EGW__ONE____FOUR____THREE____TWO____NINE______FOUR____SIX______ONE__ or gp_EGW__ZERO____ZERO____FIVE____SIX____FIVE______FOUR____SIX______ONE__ or gp_EGW__ZERO____ONE____ONE____EIGHT____FIVE______FOUR____SIX______ONE__ or gp_EGW__ZERO____THREE____SEVEN____ONE____SIX______FOUR____SIX______ONE__ or gp_EGV__NINE____TWO____NINE____NINE____THREE______FOUR____SIX______ONE__ or gp_EGW__ZERO____TWO____FIVE____THREE____TWO______FOUR____SIX______ONE__ or gp_EGW__ONE____ONE____FOUR____EIGHT____SIX______FOUR____SIX______ONE__ or gp_EGW__ONE____TWO____EIGHT____EIGHT____SEVEN______FOUR____SIX______ONE__ or gp_EGV__NINE____FOUR____EIGHT____EIGHT____EIGHT______FOUR____SIX______ONE__ or gp_EGV__NINE____NINE____EIGHT____FOUR____FOUR______FOUR____SIX______ONE__ or gp_EGW__ONE____ZERO____SEVEN____SIX____SEVEN______FOUR____SIX______ONE__ or gp_EGW__ZERO____SIX____TWO____TWO____FOUR______FOUR____SIX______ONE__ or gp_EGW__ZERO____TWO____ONE____SEVEN____TWO______FOUR____SIX______ONE__ or gp_EGW__ZERO____ZERO____TWO____THREE____ONE______FOUR____SIX______ONE__ or gp_EGV__NINE____NINE____ONE____FIVE____EIGHT______FOUR____SIX______ONE__ or gp_EGW__ZERO____FOUR____TWO____ONE____FOUR______FOUR____SIX______ONE__ or gp_EGV__NINE____FOUR____EIGHT____EIGHT____ZERO______FOUR____SIX______ONE__ or gp_EGV__NINE____TWO____NINE____NINE____ONE______FOUR____SIX______ONE__ or gp_EGW__ZERO____THREE____SEVEN____ZERO____SEVEN______FOUR____SIX______ONE__ or gp_EGV__NINE____FOUR____THREE____NINE____ONE______FOUR____SIX______ONE__ or gp_EGV__NINE____FIVE____ZERO____ONE____FIVE______FOUR____SIX______ONE__ or gp_EGW__ONE____THREE____FIVE____TWO____EIGHT______FOUR____SIX______ONE__ or gp_EGV__NINE____THREE____ZERO____SIX____TWO______FOUR____SIX______ONE__ or gp_EGV__NINE____TWO____SIX____NINE____ONE______FOUR____SIX______ONE__ or gp_EGW__ZERO____ONE____SIX____EIGHT____THREE______FOUR____SIX______ONE__ or gp_EGV__NINE____SEVEN____FOUR____TWO____NINE______FOUR____SIX______ONE__ or gp_EGW__ZERO____THREE____ZERO____SEVEN____SEVEN______FOUR____SIX______ONE__ or gp_EGW__ZERO____TWO____TWO____ZERO____FIVE______FOUR____SIX______ONE__ or gp_EGV__NINE____TWO____ONE____FIVE____SIX______FOUR____SIX______ONE__ or gp_EGW__ZERO____ONE____TWO____ZERO____TWO______FOUR____SIX______ONE__ or gp_EGV__NINE____THREE____EIGHT____THREE____FIVE______FOUR____SIX______ONE__ or gp_EGV__NINE____ONE____EIGHT____THREE____ONE______FOUR____SIX______ONE__ or gp_EGW__ZERO____ONE____THREE____FOUR____FOUR______FOUR____SIX______ONE__ or gp_EGW__ZERO____SEVEN____FOUR____FOUR____EIGHT______FOUR____SIX______ONE__ or gp_EGW__ONE____FOUR____TWO____ONE____FIVE______FOUR____SIX______ONE__ or gp_EGW__ZERO____FIVE____SEVEN____ZERO____SEVEN______FOUR____SIX______ONE__ or gp_EGW__ZERO____FIVE____EIGHT____SEVEN____ZERO______FOUR____SIX______ONE__ or gp_EGV__NINE____FOUR____THREE____NINE____SIX______FOUR____SIX______ONE__ or gp_EGW__ONE____ONE____EIGHT____FIVE____SIX______FOUR____SIX______ONE__ or gp_EGV__NINE____TWO____ZERO____FIVE____ZERO______FOUR____SIX______ONE__ or gp_EGV__NINE____SEVEN____FOUR____TWO____SIX______FOUR____SIX______ONE__ or gp_EGV__NINE____ONE____EIGHT____FIVE____NINE______FOUR____SIX______ONE__ or gp_EGW__ONE____FOUR____FIVE____SIX____ZERO______FOUR____SIX______ONE__ or gp_EGV__NINE____ONE____FOUR____FIVE____SIX______FOUR____SIX______ONE__ or gp_EGV__NINE____FIVE____NINE____NINE____SIX______FOUR____SIX______ONE__ or gp_EGW__ZERO____SEVEN____FOUR____NINE____ZERO______FOUR____SIX______ONE__ or gp_EGW__ZERO____NINE____ONE____ZERO____EIGHT______FOUR____SIX______ONE__ or gp_EGW__ZERO____NINE____FOUR____SIX____FIVE______FOUR____SIX______ONE__ or gp_EGV__NINE____FOUR____SIX____TWO____SIX______FOUR____SIX______ONE__ or gp_EGV__NINE____SEVEN____THREE____FIVE____SIX______FOUR____SIX______ONE__ or gp_EGV__NINE____THREE____NINE____FIVE____THREE______FOUR____SIX______ONE__ or gp_EGW__ZERO____SEVEN____TWO____SIX____SEVEN______FOUR____SIX______ONE__ or gp_EGW__ONE____ZERO____SEVEN____ONE____ZERO______FOUR____SIX______ONE__ or gp_EGV__NINE____TWO____THREE____SEVEN____NINE______FOUR____SIX______ONE__ or gp_EGV__NINE____EIGHT____ZERO____ZERO____FOUR______FOUR____SIX______ONE__ or gp_EGW__ZERO____SIX____SEVEN____NINE____ZERO______FOUR____SIX______ONE__ or gp_EGV__NINE____TWO____ZERO____ZERO____FOUR______FOUR____SIX______ONE__ or gp_EGW__ZERO____THREE____ZERO____NINE____TWO______FOUR____SIX______ONE__ or gp_EGW__ZERO____FOUR____ONE____ONE____ZERO______FOUR____SIX______ONE__ or gp_EGV__NINE____THREE____SEVEN____EIGHT____FIVE______FOUR____SIX______ONE__ or gp_EGV__NINE____EIGHT____THREE____THREE____NINE______FOUR____SIX______ONE__ or gp_EGW__ONE____ONE____FIVE____TWO____EIGHT______FOUR____SIX______ONE__ or gp_EGV__NINE____FIVE____TWO____SEVEN____EIGHT______FOUR____SIX______ONE__ or gp_EGW__ZERO____THREE____THREE____SEVEN____ZERO______FOUR____SIX______ONE__ or gp_EGW__ZERO____ONE____SIX____SIX____ONE______FOUR____SIX______ONE__ or gp_EGV__NINE____SIX____SEVEN____EIGHT____EIGHT______FOUR____SIX______ONE__ or gp_EGV__NINE____TWO____FOUR____EIGHT____TWO______FOUR____SIX______ONE__ or gp_EGW__ZERO____FIVE____FOUR____NINE____FOUR______FOUR____SIX______ONE__ or gp_EGW__ONE____FOUR____NINE____EIGHT____FOUR______FOUR____SIX______ONE__ or gp_EGW__ZERO____FOUR____THREE____TWO____EIGHT______FOUR____SIX______ONE__ or gp_EGV__NINE____THREE____TWO____ZERO____SEVEN______FOUR____SIX______ONE__ or gp_EGW__ZERO____ONE____NINE____ZERO____ONE______FOUR____SIX______ONE__ or gp_EGV__NINE____FIVE____SEVEN____TWO____ONE______FOUR____SIX______ONE__ or gp_EGW__ZERO____THREE____ZERO____ONE____TWO______FOUR____SIX______ONE__ or gp_EGV__NINE____SEVEN____THREE____ONE____NINE______FOUR____SIX______ONE__ or gp_EGW__ZERO____FOUR____EIGHT____FIVE____TWO______FOUR____SIX______ONE__ or gp_EGV__NINE____THREE____SIX____TWO____SIX______FOUR____SIX______ONE__ or gp_EGV__NINE____SEVEN____EIGHT____EIGHT____THREE______FOUR____SIX______ONE__ or gp_EGW__ZERO____SEVEN____EIGHT____FIVE____EIGHT______FOUR____SIX______ONE__ or gp_EGV__NINE____SEVEN____ZERO____ONE____TWO______FOUR____SIX______ONE__ or gp_EGW__ONE____TWO____FIVE____TWO____TWO______FOUR____SIX______ONE__ or gp_EGV__NINE____NINE____ONE____SEVEN____FOUR______FOUR____SIX______ONE__ or gp_EGV__NINE____NINE____FIVE____EIGHT____NINE______FOUR____SIX______ONE__ or gp_EGW__ONE____ONE____TWO____SEVEN____EIGHT______FOUR____SIX______ONE__ or gp_EGV__NINE____THREE____EIGHT____EIGHT____ZERO______FOUR____SIX______ONE__ or gp_EGW__ONE____TWO____ZERO____FIVE____FIVE______FOUR____SIX______ONE__ or gp_EGW__ZERO____FOUR____NINE____TWO____EIGHT______FOUR____SIX______ONE__ or gp_EGW__ONE____TWO____FOUR____TWO____SIX______FOUR____SIX______ONE__ or gp_EGV__NINE____EIGHT____FOUR____SEVEN____FOUR______FOUR____SIX______ONE__ or gp_EGV__NINE____THREE____ONE____ZERO____FIVE______FOUR____SIX______ONE__ or gp_EGW__ZERO____FIVE____SIX____THREE____THREE______FOUR____SIX______ONE__ or gp_EGW__ONE____FOUR____ONE____SEVEN____ONE______FOUR____SIX______ONE__ or gp_EGV__NINE____TWO____FIVE____SIX____SIX______FOUR____SIX______ONE__ or gp_EGW__ONE____ONE____FIVE____SEVEN____FIVE______FOUR____SIX______ONE__ or gp_EGV__NINE____FOUR____ZERO____SIX____FOUR______FOUR____SIX______ONE__ or gp_EGW__ZERO____SIX____SIX____SEVEN____ZERO______FOUR____SIX______ONE__ or gp_EGW__ONE____ZERO____TWO____THREE____FIVE______FOUR____SIX______ONE__ or gp_EGW__ONE____FIVE____ONE____TWO____EIGHT______FOUR____SIX______ONE__ or gp_EGV__NINE____TWO____SIX____NINE____SIX______FOUR____SIX______ONE__ or gp_EGW__ZERO____TWO____SIX____EIGHT____ZERO______FOUR____SIX______ONE__ or gp_EGV__NINE____EIGHT____NINE____EIGHT____SEVEN______FOUR____SIX______ONE__ or gp_EGW__ZERO____FIVE____EIGHT____ZERO____TWO______FOUR____SIX______ONE__ or gp_EGV__NINE____FIVE____SIX____TWO____SEVEN______FOUR____SIX______ONE__ or gp_EGV__NINE____NINE____SIX____TWO____TWO______FOUR____SIX______ONE__ or gp_EGW__ONE____THREE____THREE____SIX____THREE______FOUR____SIX______ONE__ or gp_EGV__NINE____FIVE____TWO____NINE____EIGHT______FOUR____SIX______ONE__ or gp_EGV__NINE____EIGHT____ONE____SEVEN____SEVEN______FOUR____SIX______ONE__ or gp_EGW__ONE____ONE____SEVEN____NINE____THREE______FOUR____SIX______ONE__ or gp_EGV__NINE____FOUR____ZERO____TWO____FOUR______FOUR____SIX______ONE__ or gp_EGV__NINE____SIX____TWO____FOUR____TWO______FOUR____SIX______ONE__ or gp_EGW__ZERO____ONE____NINE____FOUR____SEVEN______FOUR____SIX______ONE__ or gp_EGV__NINE____FIVE____FIVE____TWO____SIX______FOUR____SIX______ONE__ or gp_EGV__NINE____FIVE____SIX____FIVE____SEVEN______FOUR____SIX______ONE__ or gp_EGW__ZERO____NINE____SEVEN____SEVEN____SEVEN______FOUR____SIX______ONE__ or gp_EGW__ONE____TWO____SIX____FIVE____FOUR______FOUR____SIX______ONE__ or gp_EGW__ONE____ZERO____TWO____SIX____NINE______FOUR____SIX______ONE__ or gp_EGV__NINE____SEVEN____FOUR____NINE____SEVEN______FOUR____SIX______ONE__ or gp_EGV__NINE____ONE____THREE____THREE____FIVE______FOUR____SIX______ONE__ or gp_EGW__ZERO____FOUR____NINE____NINE____SEVEN______FOUR____SIX______ONE__ or gp_EGV__NINE____EIGHT____SIX____SIX____ONE______FOUR____SIX______ONE__ or gp_EGV__NINE____TWO____FOUR____EIGHT____ONE______FOUR____SIX______ONE__ or gp_EGV__NINE____SIX____SIX____FIVE____ZERO______FOUR____SIX______ONE__ or gp_EGW__ONE____FOUR____SIX____FOUR____SIX______FOUR____SIX______ONE__ or gp_EGW__ZERO____ONE____TWO____ZERO____FOUR______FOUR____SIX______ONE__ or gp_EGW__ONE____THREE____ZERO____THREE____EIGHT______FOUR____SIX______ONE__ or gp_EGW__ZERO____EIGHT____ONE____NINE____SEVEN______FOUR____SIX______ONE__ or gp_EGV__NINE____THREE____ONE____ZERO____FOUR______FOUR____SIX______ONE__ or gp_EGW__ONE____THREE____EIGHT____SEVEN____ONE______FOUR____SIX______ONE__ or gp_EGW__ONE____FOUR____ZERO____SIX____ONE______FOUR____SIX______ONE__ or gp_EGV__NINE____ONE____SEVEN____ZERO____TWO______FOUR____SIX______ONE__ or gp_EGV__NINE____ONE____SEVEN____EIGHT____THREE______FOUR____SIX______ONE__ or gp_EGW__ONE____ONE____ONE____SIX____ZERO______FOUR____SIX______ONE__ or gp_EGW__ONE____FOUR____TWO____SEVEN____ONE______FOUR____SIX______ONE__ or gp_EGW__ZERO____SIX____ZERO____SIX____SIX______FOUR____SIX______ONE__ or gp_EGW__ZERO____FOUR____EIGHT____FIVE____ZERO______FOUR____SIX______ONE__ or gp_EGV__NINE____NINE____SEVEN____FIVE____THREE______FOUR____SIX______ONE__ or gp_EGW__ONE____ZERO____EIGHT____FIVE____EIGHT______FOUR____SIX______ONE__ or gp_EGW__ONE____FOUR____FIVE____FOUR____FOUR______FOUR____SIX______ONE__ or gp_EGW__ZERO____FIVE____SEVEN____TWO____SEVEN______FOUR____SIX______ONE__ or gp_EGW__ONE____TWO____THREE____TWO____ZERO______FOUR____SIX______ONE__ or gp_EGV__NINE____SIX____FOUR____SEVEN____ONE______FOUR____SIX______ONE__ or gp_EGV__NINE____FOUR____EIGHT____EIGHT____SEVEN______FOUR____SIX______ONE__ or gp_EGW__ZERO____THREE____ONE____ZERO____NINE______FOUR____SIX______ONE__ or gp_EGV__NINE____THREE____FOUR____FOUR____THREE______FOUR____SIX______ONE__ or gp_EGW__ZERO____ZERO____TWO____FIVE____FIVE______FOUR____SIX______ONE__ or gp_EGW__ZERO____EIGHT____SEVEN____FIVE____TWO______FOUR____SIX______ONE__ or gp_EGW__ZERO____SEVEN____FIVE____NINE____EIGHT______FOUR____SIX______ONE__ or gp_EGV__NINE____SEVEN____SEVEN____NINE____EIGHT______FOUR____SIX______ONE__ or gp_EGW__ZERO____EIGHT____NINE____FOUR____ONE______FOUR____SIX______ONE__ or gp_EGW__ZERO____ZERO____SEVEN____EIGHT____THREE______FOUR____SIX______ONE__ or gp_EGW__ZERO____SIX____NINE____ZERO____FIVE______FOUR____SIX______ONE__ or gp_EGW__ZERO____SIX____THREE____EIGHT____THREE______FOUR____SIX______ONE__

475. OMEGA-AMIDASE-RXN (MNXR116105)
   a monoamide of a dicarboxylate + H2O <=> a dicarboxylate + ammonium  (cytosol)
   Genes: gp_EGW__ZERO____SIX____ZERO____NINE____TWO______FOUR____SIX______ONE__ or gp_EGW__ZERO____FIVE____EIGHT____EIGHT____SEVEN______FOUR____SIX______ONE__

476. peptidyl-prolyl cis-trans isomerase (PEPTIDYLPROLYL-ISOMERASE-RXN)
   a [protein]-L-proline (ω = 180) <=> a [protein]-L-proline (ω = 0)  (cytosol)
   Genes: gp_EGV__NINE____SIX____EIGHT____SEVEN____SIX______FOUR____SIX______ONE__ or gp_EGW__ZERO____SIX____EIGHT____SIX____FOUR______FOUR____SIX______ONE__ or gp_EGW__ONE____TWO____ZERO____NINE____NINE______FOUR____SIX______ONE__ or gp_EGW__ZERO____FOUR____EIGHT____EIGHT____SEVEN______FOUR____SIX______ONE__ or gp_EGW__ONE____ZERO____FIVE____SIX____TWO______FOUR____SIX______ONE__ or gp_EGW__ZERO____THREE____FIVE____ZERO____NINE______FOUR____SIX______ONE__ or gp_EGV__NINE____NINE____FOUR____FOUR____SEVEN______FOUR____SIX______ONE__ or gp_EGV__NINE____SIX____THREE____THREE____SIX______FOUR____SIX______ONE__ or gp_EGW__ZERO____FOUR____ONE____ZERO____ONE______FOUR____SIX______ONE__ or gp_EGW__ZERO____ONE____NINE____SEVEN____THREE______FOUR____SIX______ONE__ or gp_EGV__NINE____SEVEN____FOUR____THREE____SEVEN______FOUR____SIX______ONE__ or gp_EGV__NINE____ONE____SIX____THREE____EIGHT______FOUR____SIX______ONE__ or gp_EGV__NINE____FIVE____ONE____NINE____TWO______FOUR____SIX______ONE__ or gp_EGV__NINE____THREE____THREE____TWO____SIX______FOUR____SIX______ONE__ or gp_EGW__ONE____THREE____NINE____TWO____FIVE______FOUR____SIX______ONE__ or gp_EGW__ZERO____ZERO____NINE____TWO____SEVEN______FOUR____SIX______ONE__ or gp_EGV__NINE____EIGHT____FOUR____EIGHT____ONE______FOUR____SIX______ONE__ or gp_EGW__ZERO____NINE____EIGHT____TWO____SEVEN______FOUR____SIX______ONE__ or gp_EGV__NINE____NINE____SIX____FIVE____SEVEN______FOUR____SIX______ONE__ or gp_EGW__ZERO____NINE____ONE____EIGHT____TWO______FOUR____SIX______ONE__ or gp_EGW__ZERO____THREE____FIVE____ONE____FOUR______FOUR____SIX______ONE__ or gp_EGW__ZERO____THREE____FIVE____SIX____FOUR______FOUR____SIX______ONE__ or gp_EGW__ZERO____THREE____SIX____TWO____TWO______FOUR____SIX______ONE__ or gp_EGW__ZERO____EIGHT____ZERO____TWO____THREE______FOUR____SIX______ONE__ or gp_EGW__ZERO____TWO____THREE____EIGHT____SIX______FOUR____SIX______ONE__ or gp_EGW__ONE____THREE____ZERO____FOUR____TWO______FOUR____SIX______ONE__ or gp_EGV__NINE____FIVE____SIX____FOUR____FOUR______FOUR____SIX______ONE__ or gp_EGW__ZERO____NINE____EIGHT____FOUR____ZERO______FOUR____SIX______ONE__ or gp_EGW__ZERO____TWO____EIGHT____FIVE____ONE______FOUR____SIX______ONE__ or gp_EGW__ZERO____EIGHT____SIX____ZERO____TWO______FOUR____SIX______ONE__ or gp_EGW__ONE____ZERO____SIX____FIVE____NINE______FOUR____SIX______ONE__ or gp_EGV__NINE____EIGHT____EIGHT____FOUR____SEVEN______FOUR____SIX______ONE__ or gp_EGW__ONE____ZERO____FOUR____ZERO____ONE______FOUR____SIX______ONE__ or gp_EGV__NINE____EIGHT____SIX____ZERO____EIGHT______FOUR____SIX______ONE__ or gp_EGW__ZERO____ZERO____FIVE____TWO____ZERO______FOUR____SIX______ONE__ or gp_EGV__NINE____FOUR____FIVE____THREE____ONE______FOUR____SIX______ONE__ or gp_EGW__ONE____ONE____NINE____ZERO____SIX______FOUR____SIX______ONE__ or gp_EGV__NINE____SEVEN____ONE____FIVE____SIX______FOUR____SIX______ONE__ or gp_EGV__NINE____NINE____ONE____THREE____SEVEN______FOUR____SIX______ONE__ or gp_EGW__ZERO____SEVEN____ONE____SEVEN____THREE______FOUR____SIX______ONE__ or gp_EGV__NINE____ONE____FIVE____FIVE____FIVE______FOUR____SIX______ONE__ or gp_EGW__ZERO____ZERO____ZERO____SEVEN____SEVEN______FOUR____SIX______ONE__ or gp_EGW__ONE____THREE____THREE____FIVE____SIX______FOUR____SIX______ONE__ or gp_EGV__NINE____SIX____TWO____SEVEN____FOUR______FOUR____SIX______ONE__ or gp_EGW__ZERO____SEVEN____THREE____FIVE____NINE______FOUR____SIX______ONE__ or gp_EGW__ZERO____EIGHT____SIX____ZERO____FOUR______FOUR____SIX______ONE__ or gp_EGV__NINE____TWO____SIX____ZERO____SEVEN______FOUR____SIX______ONE__ or gp_EGW__ZERO____ONE____EIGHT____TWO____EIGHT______FOUR____SIX______ONE__ or gp_EGV__NINE____EIGHT____FOUR____TWO____THREE______FOUR____SIX______ONE__ or gp_EGW__ZERO____EIGHT____SIX____FIVE____SIX______FOUR____SIX______ONE__ or gp_EGV__NINE____SIX____SIX____FOUR____NINE______FOUR____SIX______ONE__ or gp_EGW__ZERO____FIVE____SIX____ONE____ONE______FOUR____SIX______ONE__ or gp_EGV__NINE____TWO____FIVE____FOUR____FOUR______FOUR____SIX______ONE__ or gp_EGV__NINE____ONE____EIGHT____EIGHT____ZERO______FOUR____SIX______ONE__ or gp_EGW__ONE____TWO____ZERO____FOUR____ZERO______FOUR____SIX______ONE__ or gp_EGW__ZERO____NINE____FIVE____SEVEN____SIX______FOUR____SIX______ONE__ or gp_EGW__ONE____ZERO____THREE____NINE____NINE______FOUR____SIX______ONE__ or gp_EGW__ZERO____EIGHT____SIX____THREE____EIGHT______FOUR____SIX______ONE__ or gp_EGV__NINE____SIX____TWO____TWO____THREE______FOUR____SIX______ONE__ or gp_EGV__NINE____TWO____FIVE____EIGHT____ONE______FOUR____SIX______ONE__ or gp_EGW__ZERO____FOUR____THREE____SEVEN____NINE______FOUR____SIX______ONE__ or gp_EGW__ONE____FOUR____ZERO____THREE____FOUR______FOUR____SIX______ONE__

477. Polyamine oxidase (MNXR103058)
   N1-acetylspermine + oxygen + H2O => N1-acetylspermidine + 3-aminopropanal + hydrogen peroxide  (cytosol)
   Genes: gp_EGW__ONE____ZERO____ZERO____SEVEN____FIVE______FOUR____SIX______ONE__ or gp_EGV__NINE____TWO____FOUR____ONE____ZERO______FOUR____SIX______ONE__

478. polynucleotide 3'-phosphatase (MNXR116140)
   a 3'-phosphopolynucleotide + H2O => a generic polynucleotide substrate + phosphate  (cytosol)
   Genes: gp_EGW__ZERO____TWO____THREE____NINE____NINE______FOUR____SIX______ONE__ or gp_EGW__ONE____THREE____FOUR____TWO____EIGHT______FOUR____SIX______ONE__

479. endonuclease activity, active with either ribo- or deoxyribonucleic acids and producing 3'-phosphomonoesters (MNXR115297)
   a generic polynucleotide substrate + H2O => a 3' phosphooligonucleotide RNA + a nucleoside 3'-monophosphate  (cytosol)
   Genes: gp_EGW__ZERO____TWO____SEVEN____THREE____THREE______FOUR____SIX______ONE__ or gp_EGW__ZERO____ONE____ZERO____NINE____FIVE______FOUR____SIX______ONE__ or gp_EGV__NINE____SIX____FIVE____TWO____ONE______FOUR____SIX______ONE__ or gp_EGW__ZERO____ONE____ZERO____NINE____TWO______FOUR____SIX______ONE__ or gp_EGV__NINE____EIGHT____SIX____ONE____TWO______FOUR____SIX______ONE__ or gp_EGW__ZERO____NINE____EIGHT____FIVE____EIGHT______FOUR____SIX______ONE__ or gp_EGV__NINE____NINE____THREE____SIX____EIGHT______FOUR____SIX______ONE__ or gp_EGW__ONE____THREE____ONE____FOUR____EIGHT______FOUR____SIX______ONE__ or gp_EGW__ONE____TWO____SIX____TWO____ZERO______FOUR____SIX______ONE__ or gp_EGW__ZERO____ZERO____SIX____ZERO____NINE______FOUR____SIX______ONE__ or gp_EGW__ZERO____TWO____SEVEN____THREE____TWO______FOUR____SIX______ONE__ or gp_EGW__ONE____TWO____EIGHT____FIVE____FOUR______FOUR____SIX______ONE__